NAD Metabolism in an organism or community that the file does not name
Subsystem of MegaModel for ASV00239;seqs=120783;samples=1230 from 2 members (ModelSEED/MicrobiomeNotebooks), a genome-scale metabolic model of an organism or community that the file does not name. It holds 3 reactions and 2 genes.
The model file names no subsystems; reactions are grouped by the subsystem or pathway that their identifiers have in BiGG, VMH, KEGG or MetaCyc, so a group may be only a fragment of its pathway.

1. NAD Synthase (Glutamine-Hydrolysing), EC 6.3.5.1
   ATP + Deamino-NAD+ + L-glutamine + H2O → AMP + L-glutamate + H+ + NAD+ + Diphosphate  (cytosol)
   Genes: A4V00_RS07585

2. Purine-Nucleoside Phosphorylase, EC 2.4.2.-, 2.4.2.1
   N-Ribosylnicotinamide + phosphate ⇌ Nicotinamide + H+ + alpha-D-Ribose 1-phosphate  (cytosol)
   Genes: A4V00_RS16390

3. nucleotide phosphatase, EC 2.4.2.1
   alpha-D-Ribose 1-phosphate + H+ + Nicotinate ⇌ Nicotinate D-ribonucleoside + phosphate  (cytosol)
   Genes: A4V00_RS16390

Genes: A4V00_RS07585, A4V00_RS16390